Starch and sucrose metabolism - Vibrio cholerae O1 M66-2
KEGG pathway vcm00500
Organism: Vibrio cholerae O1 M66-2 (Prokaryotes > Bacteria > other Gammaproteobacteria > Vibrio)
Derived from the reference map by orthology, which does not show that the pathway is active here.
Class: Metabolism > Carbohydrate metabolism

Glycogen biosynthesis, glucose-1P => glycogen/starch (module M00854, complete in this genome):
(1) D-Glucose 1-phosphate => UDP-glucose. UTP + D-Glucose 1-phosphate <=> Diphosphate + UDP-glucose (R00289, EC 2.7.7.9). Catalysed by UTP--glucose-1-phosphate uridylyltransferase: galU (VCM66_0380).
(2) UDP-glucose => Amylose. Reaction R00292. No gene is listed for this step.
(3) From the substrate of step 1: D-Glucose 1-phosphate => ADP-glucose. ATP + D-Glucose 1-phosphate <=> Diphosphate + ADP-glucose (R00948, EC 2.7.7.27). Catalysed by glucose-1-phosphate adenylyltransferase: glgC-2 (VCM66_A0657), glgC-1 (VCM66_1667).
(4) ADP-glucose => Amylose. ADP-glucose + Amylose <=> ADP + Amylose (R02421, EC 2.4.1.21). Catalysed by starch synthase: glgA (VCM66_1666).
(5) Amylose <=> Starch (R02110, EC 2.4.1.18). Catalysed by 1,4-alpha-glucan branching enzyme: glgB (VCM66_A0015).

Glycogen degradation, glycogen => glucose-6P (module M00855, partly present):
(1) Starch => D-Glucose 1-phosphate. Starch + Orthophosphate <=> Amylose + D-Glucose 1-phosphate (R02111, EC 2.4.1.1). Catalysed by glycogen phosphorylase: malP (VCM66_A0013); 4-alpha-glucanotransferase: malQ (VCM66_A0014).
(2) D-Glucose 1-phosphate <=> D-Glucose 6-phosphate (R08639, EC 5.4.2.2). Catalysed by phosphoglucomutase: pgm (VCM66_2019).

Further reactions:
  Starch => Maltodextrin. Starch + n H2O <=> (n+1) Maltodextrin (R11261, EC 3.2.1.68). Catalysed by isoamylase: glgX (VCM66_A0987).
  D-Glucose 6-phosphate <=> D-Fructose 6-phosphate (R00771, EC 5.3.1.9). Catalysed by glucose-6-phosphate isomerase: pgi (VCM66_0358).
  alpha,alpha'-Trehalose 6-phosphate => D-Glucose + D-Glucose 6-phosphate. H2O + alpha,alpha'-Trehalose 6-phosphate <=> D-Glucose + D-Glucose 6-phosphate (R00837, EC 3.2.1.93). Catalysed by trehalose-6-phosphate hydrolase: treC (VCM66_0868).
  alpha,alpha-Trehalose => alpha,alpha'-Trehalose 6-phosphate. alpha,alpha-Trehalose + Protein N(pi)-phospho-L-histidine <=> alpha,alpha'-Trehalose 6-phosphate + Protein histidine (R02780, EC 2.7.1.201). Catalysed by sugar PTS system EIIA component: crr (VCM66_0920); trehalose PTS system EIIBC or EIIBCA component: treB (VCM66_0867).
  Cellobiose => 6-Phospho-beta-D-glucosyl-(1,4)-D-glucose. Protein N(pi)-phospho-L-histidine + Cellobiose <=> Protein histidine + 6-Phospho-beta-D-glucosyl-(1,4)-D-glucose (R11172, EC 2.7.1.205). Catalysed by cellobiose PTS system EIIA component: celC (VCM66_1238); cellobiose PTS system EIIB component: celA (VCM66_1236); cellobiose PTS system EIIC component: celB (VCM66_1237).
  6-Phospho-beta-D-glucosyl-(1,4)-D-glucose => D-Glucose 6-phosphate + D-Glucose. 6-Phospho-beta-D-glucosyl-(1,4)-D-glucose + H2O <=> D-Glucose + D-Glucose 6-phosphate (R00839, EC 3.2.1.86). Catalysed by 6-phospho-beta-glucosidase: celF (VCM66_1239); 6-phospho-beta-glucosidase: bglA (VCM66_1499).
  Starch <=> Dextrin + Maltose (R02112, EC 3.2.1.1). Catalysed by alpha-amylase: malS (VCM66_A0819), amy1 (VCM66_A0246).
  Maltose => Maltose 6'-phosphate. Protein N(pi)-phospho-L-histidine + Maltose <=> Protein histidine + Maltose 6'-phosphate (R04111, EC 2.7.1.208). Catalysed by sugar PTS system EIIA component: crr.
  Maltose => D-Glucose + Amylose. Amylose + n D-Glucose <=> n Maltose (R05196, EC 2.4.1.25). Catalysed by 4-alpha-glucanotransferase: malQ.
  Maltodextrin => Maltose. Maltodextrin + H2O <=> Maltose (R11262, EC 3.2.1.1). Catalysed by alpha-amylase: malS, amy1.
  Sucrose => D-Glucose + D-Fructose. Sucrose + H2O <=> D-Fructose + D-Glucose (R00801, EC 3.2.1.26). Catalysed by beta-fructofuranosidase: cscA (VCM66_A0613).
  D-Fructose => D-Fructose 6-phosphate. ATP + D-Fructose <=> ADP + D-Fructose 6-phosphate (R00760, EC 2.7.1.4). Catalysed by fructokinase: VCM66_0255, cscK (VCM66_A0614).
  Sucrose => Sucrose 6-phosphate. Sucrose + Protein N(pi)-phospho-L-histidine <=> Sucrose 6-phosphate + Protein histidine (R00811, EC 2.7.1.211). Catalysed by sucrose PTS system EIIBCA or EIIBC component: scrA (VCM66_A0611).
  Sucrose 6-phosphate => D-Fructose + D-Glucose 6-phosphate. Sucrose 6-phosphate + H2O <=> D-Fructose + D-Glucose 6-phosphate (R03921, EC 3.2.1.26). Catalysed by beta-fructofuranosidase: cscA.

Compounds on the reference map, across all species:
UDP-glucose; D-Glucose; D-Fructose 6-phosphate; Sucrose; D-Glucose 6-phosphate; D-Fructose; D-Glucose 1-phosphate; Cellobiose; Maltose; Isomaltose; Starch; Dextran; GDP-glucose; ADP-glucose; CDP-glucose; beta-D-Glucose 1-phosphate; alpha,alpha'-Trehalose 6-phosphate; Amylose; Dextrin; Cellulose; beta-D-Glucoside; 1,3-beta-D-Glucan; Cyclomaltodextrin; alpha,alpha-Trehalose; alpha-D-Glucose 1,6-bisphosphate; Levanbiose; Cellodextrin; Maltodextrin; Sucrose 6'-phosphate; Maltose 6'-phosphate; (2,1-beta-D-Fructosyl)n; 6-Phospho-beta-D-glucosyl-(1,4)-D-glucose; 3-Ketosucrose; Levan; 1-alpha-D-[(1->4)-alpha-D-Glucosyl](n-1)-alpha-D-glucopyranoside; Sucrose 6-phosphate; alpha-Maltose 1-phosphate

Modules complete in this genome:
  Glycogen biosynthesis, glucose-1P => glycogen/starch (M00854)

Related pathways:
  Glycolysis / Gluconeogenesis; Mycolic acid biosynthesis; Amino sugar and nucleotide sugar metabolism
